Urea cycle in Staphylococcus aureus subsp aureus 21252
Subsystem of AGORA2 Staphylococcus aureus subsp aureus 21252, a genome-scale metabolic model of Staphylococcus aureus subsp aureus 21252, version 2.01. It holds 6 reactions and 7 genes.

reaction | equation | compartment | EC | gene rule | PMID
N-acetylglutamate synthase | Acetyl-CoA + L-glutamate → N-acetyl-L-glutamate(2-) + CoA + H+ | cytosol | 2.3.1.1 | 904743.3.210_19_1.peg or 904743.3.210_19_1.peg | -
Acetylornithine deacetylase, reversible | N(2)-acetyl-L-ornithine + H2O ⇌ Acetate + Ornithine | cytosol | 3.5.1.14, 3.5.1.16 | 904743.3.1440_16.peg or 904743.3.212_15.peg | -
ornithine carbamoyltransferase | Carbamoyl phosphate + Ornithine ⇌ L-citrulline + H+ + phosphate | cytosol | 2.1.3.3 | 904743.3.1078_21.peg or 904743.3.663_21.peg | -
N-acetyl-g-glutamyl-phosphate reductase | 2-acetamido-5-oxopentanoate + NADP+ + phosphate ⇌ N-acetyl-L-gamma-glutamyl phosphate(3-) + H+ + NADPH | cytosol | 1.2.1.38 | 904743.3.209_5.peg | -
Arginase | L-arginine + H2O → Ornithine + Urea | cytosol | 3.5.3.1 | SA21252_RS10580 | -
Spermidine Synthase | S-Adenosylmethioninamine + Putrescine → 5-Methylthioadenosine + H+ + Spermidine | cytosol | 2.5.1.16 | - | -

Genes: 904743.3.210_19_1.peg, 904743.3.1440_16.peg, 904743.3.212_15.peg, 904743.3.209_5.peg, SA21252_RS10580, 904743.3.1078_21.peg, 904743.3.663_21.peg